Nucleotide Metabolism in an organism or community that the file does not name
Subsystem of SRR9220455.asm1 (Gibbons-Lab/2021_microbiome_course_data), a genome-scale metabolic model of an organism or community that the file does not name. It holds 47 reactions and 20 genes.
The model file names no subsystems; reactions are grouped by the subsystem or pathway that their identifiers have in BiGG, VMH, KEGG or MetaCyc, so a group may be only a fragment of its pathway.

reaction | equation | compartment | EC | gene rule | PMID
ADK2: Adenylate kinase (Inorganic triphosphate) | AMP + Inorganic triphosphate <=> ADP + Diphosphate | cytosol | 2.7.4.3 | k141_122_74 | -
ADK2_1: Adenylate kinase (Inorganic triphosphate) | AMP + Inorganic triphosphate <=> ADP + Diphosphate | cytosol | - | k141_122_74 | -
AIRC4: NCAIR synthetase and NCAIR mutase | 5-amino-1-(5-phospho-D-ribosyl)imidazole + ATP + Bicarbonate => 5-amino-1-(5-phospho-D-ribosyl)imidazole-4-carboxylate + ADP + H+ + Phosphate | cytosol | - | k141_122_24 and k141_122_25 | -
ATPX5P: ATP pyridoxal 5'-phosphotransferase | ATP + Pyridoxamine => ADP + Pyridoxamine 5'-phosphate + H+ | cytosol | - | k141_17_151 | -
CBMKr2: Carbamate kinase | ATP + CO2 + Ammonium => ADP + Carbamoyl phosphate + 2 H+ | cytosol | - | k141_109_39 or k141_65_281 | -
ASPCT_2: Aspartate carbamoyltransferase | L-Aspartate + Carbamoyl phosphate => N-Carbamoyl-L-aspartate + H+ + Phosphate | cytosol | - | k141_89_15 | -
CDDTPP: DTTP cytidine 5'-phosphotransferase | Cytidine + DTTP <=> CMP + DTDP + H+ | cytosol | - | k141_17_182 | -
CTPS1: CTP synthase  NH3 | ATP + Ammonium + UTP => ADP + CTP + 2 H+ + Phosphate | cytosol | 6.3.4.2 | k141_65_386 | -
CYTDK1_1: Cytidine kinase (ATP) | ATP + Cytidine => ADP + CMP + H+ | cytosol | - | k141_17_182 | -
CYTDK2_1: Cytidine kinase (GTP) | Cytidine + GTP => CMP + GDP + H+ | cytosol | - | k141_17_182 | -
CYTK11_1: Cytidylate kinase (dCMP,dGTP) | Cytidine + DGTP <=> CMP + DGDP + H+ | cytosol | - | k141_17_182 | -
DACTPP: DATP cytidine 5'-phosphotransferase | Cytidine + DATP => CMP + DADP + H+ | cytosol | - | k141_17_182 | -
DAUPP: DATP uridine 5'-phosphotransferase | DATP + Uridine => DADP + UMP + H+ | cytosol | - | k141_17_182 | -
DCPP: DCTP cytidine 5'-phosphotransferase | Cytidine + DCTP => CMP + DCDP + H+ | cytosol | - | k141_17_182 | -
DGUPP: DGTP uridine 5'-phosphotransferase | DGTP + Uridine => DGDP + UMP + H+ | cytosol | - | k141_17_182 | -
DHORD6: Dihydoorotic acid dehydrogenase NAD | (S)-Dihydroorotate + NAD+ => H+ + NADH + Orotate | cytosol | - | k141_20_70 | -
DRBK_1: Deoxyribokinase | ATP + Deoxyribose => 2-Deoxy-D-ribose 5-phosphate + ADP + H+ | cytosol | - | k141_79_4 | -
DTUPP: DTTP uridine 5'-phosphotransferase | DTTP + Uridine => DTDP + UMP + H+ | cytosol | - | k141_17_182 | -
DUCYTP: DUTP cytidine 5'-phosphotransferase | Cytidine + DUTP => CMP + DUDP + H+ | cytosol | - | k141_17_182 | -
DUTPDP_1: DUTP diphosphatase | DUTP + H2O => DUMP + Diphosphate + H+ | cytosol | - | k141_95_48 | -
NTD1_1: 5'-nucleotidase (dUMP) | DUMP + H2O => Deoxyuridine + Phosphate | cytosol | - | k141_36_75 | -
DURIPP_1: Deoxyuridine phosphorylase | Deoxyuridine + Phosphate <=> 2-Deoxy-D-ribose 1-phosphate + Uracil | cytosol | - | k141_89_153 or k141_89_155 | -
PUNP2_1: Purine-nucleoside phosphorylase (Deoxyadenosine) | Deoxyadenosine + Phosphate <=> 2-Deoxy-D-ribose 1-phosphate + Adenine | cytosol | - | k141_89_155 | -
PUNP4_1: Purine-nucleoside phosphorylase (Deoxyguanosine) | Deoxyguanosine + Phosphate <=> 2-Deoxy-D-ribose 1-phosphate + Guanine | cytosol | - | k141_89_155 | -
PUNP6_1: Purine-nucleoside phosphorylase (Deoxyinosine) | Deoxyinosine + Phosphate <=> 2-Deoxy-D-ribose 1-phosphate + Hypoxanthine | cytosol | - | k141_89_155 | -
PUNP5_1: Purine-nucleoside phosphorylase (Inosine) | Inosine + Phosphate <=> Hypoxanthine + Alpha-D-Ribose 1-phosphate | cytosol | - | k141_89_155 | -
PUNP1_1: Purine-nucleoside phosphorylase (Adenosine) | Adenosine + Phosphate <=> Adenine + Alpha-D-Ribose 1-phosphate | cytosol | - | k141_89_155 | -
PUNP7_1: Purine-nucleoside phosphorylase (Xanthosine) | Phosphate + Xanthosine <=> Alpha-D-Ribose 1-phosphate + Xanthine | cytosol | - | k141_89_155 | -
PYNP1_1: Pyrimidine-nucleoside phosphorylase (cytosine) | Cytidine + Phosphate <=> Cytosine + Alpha-D-Ribose 1-phosphate | cytosol | - | k141_89_153 | -
DUUPP: DUTP uridine 5'-phosphotransferase | DUTP + Uridine => DUDP + UMP + H+ | cytosol | - | k141_17_182 | -
GLUTRS_3: Glutamyl-tRNA synthetase | ATP + L-Glutamate + TRNA (Glu) => AMP + L-Glutamyl-tRNA(Glu) + Diphosphate | cytosol | - | k141_102_132 | -
MCSNAH: 5-Methylcytosine aminohydrolase | 5-Methylcytosine + H2O + H+ => Ammonium + Thymine | cytosol | 3.5.4.1 | k141_102_297 or k141_109_53 | -
NTPP10_1: Nucleoside triphosphate pyrophosphorylase (ditp) | DITP(4-) + H2O => DIMP C10H12N4O7P + Diphosphate + H+ | cytosol | - | k141_65_195 | -
NTPP11_1: Nucleoside triphosphate pyrophosphorylase (xtp) | H2O + XTP => Diphosphate + Xanthosine 5'-phosphate + H+ | cytosol | - | k141_65_195 | -
NTPP1_1: Nucleoside triphosphate pyrophosphorylase (dgtp) | DGTP + H2O => DGMP + Diphosphate + H+ | cytosol | - | k141_65_195 | -
NTPP2_1: Nucleoside triphosphate pyrophosphorylase (gtp) | GTP + H2O => GMP + Diphosphate + H+ | cytosol | - | k141_65_195 | -
NTPP8_1: Nucleoside triphosphate pyrophosphorylase (utp) | H2O + UTP => Diphosphate + UMP + H+ | cytosol | - | k141_65_195 | -
NTPP9_1: Nucleoside triphosphate pyrophosphorylase (itp) | H2O + ITP => IMP + Diphosphate + H+ | cytosol | - | k141_65_195 | -
PUNP3_1: Purine-nucleoside phosphorylase (Guanosine) | Guanosine + Phosphate => Guanine + Alpha-D-Ribose 1-phosphate | cytosol | - | k141_89_155 | -
PYNP2r_1: Pyrimidine-nucleoside phosphorylase (uracil) | Phosphate + Uridine => Alpha-D-Ribose 1-phosphate + Uracil | cytosol | - | k141_89_153 | -
UCPP: UTP cytidine 5'-phosphotransferase | Cytidine + UTP => CMP + UDP + H+ | cytosol | - | k141_17_182 | -
UDCTPP: DCTP uridine 5'-phosphotransferase | DCTP + Uridine => DCDP + UMP + H+ | cytosol | - | k141_17_182 | -
UDUPP: UTP uridine 5'-phosphotransferase | Uridine + UTP => UDP + UMP + H+ | cytosol | - | k141_17_182 | -
URIK1_1: Uridine kinase (ATP:Uridine) | ATP + Uridine => ADP + UMP + H+ | cytosol | - | k141_17_182 | -
URIK2_1: Uridine kinase (GTP:Uridine) | GTP + Uridine => GDP + UMP + H+ | cytosol | - | k141_17_182 | -
URIK3_1: Uridine kinase (ITP:Uridine) | ITP + Uridine => IDP + UMP + H+ | cytosol | - | k141_17_182 | -
UUPP: ITP cytidine 5'-phosphotransferase | Cytidine + ITP => CMP + IDP + H+ | cytosol | - | k141_124_43 | -

Genes: k141_122_74, k141_122_24, k141_122_25, k141_89_15, k141_17_151, k141_109_39, k141_65_281, k141_17_182, k141_65_386, k141_20_70, k141_79_4, k141_89_153, k141_89_155, k141_95_48, k141_102_132, k141_102_297, k141_109_53, k141_36_75, k141_65_195, k141_124_43